A KEGG organism pathway
Organism: Candidatus Nitrosopumilus sp. SW (Prokaryotes > Archaea > Nitrososphaerota > Nitrosopumilus)
The steps and any description are KEGG's general ones. This genome's genes are matched to them by orthology.

Genes:
* Nisw_06215: DNA repair protein [K03660; EC 3.2.2.-, 4.2.99.18]
* Nisw_04730: endonuclease III [K10773; EC 3.2.2.-, 4.2.99.18]
* Nisw_08145: DNA-3-methyladenine glycosylase [K03652; EC 3.2.2.21]
* pcn (Nisw_05245): proliferating cell nuclear antigen (pcna) [K04802]
* Nisw_01295: flap endonuclease-1 [K04799; EC 3.1.-.-]
* Nisw_08310: ATP-dependent DNA ligase [K10747; EC 6.5.1.1, 6.5.1.6, 6.5.1.7]
* Nisw_02015: DNA-3-methyladenine glycosylase I [K01246; EC 3.2.2.20]
* Nisw_03030: uracil-DNA glycosylase [K21929; EC 3.2.2.27]
* Nisw_08150: uracil-DNA glycosylase [K21929; EC 3.2.2.27]
* Nisw_04630: deoxyribonuclease IV [K01151; EC 3.1.21.2]
* Nisw_06370: DHH family phosphoesterase [K07462; EC 3.1.-.-]

This pathway is Base excision repair - Candidatus Nitrosopumilus sp. SW.
KEGG pathway niw03410
Class: Genetic Information Processing > Replication and repair

Base excision repair (BER) is the predominant DNA damage repair pathway for the processing of small base lesions, derived from oxidation and alkylation damages. BER is normally defined as DNA repair initiated by lesion-specific DNA glycosylases and completed by either of the two sub-pathways: short-patch BER where only one nucleotide is replaced and long-patch BER where 2-13 nucleotides are replaced. Each sub-pathway of BER relies on the formation of protein complexes that assemble at the site of the DNA lesion and facilitate repair in a coordinated fashion. This process of complex formation appears to provide an increase in specificity and efficiency to the BER pathway, thereby facilitating the maintenance of genome integrity by preventing the accumulation of highly toxic repair intermediates.
